AGORA2 Streptococcus mutans TCI 219: Pyrimidine catabolism
Organism: Streptococcus mutans TCI 219
14 reactions and 16 genes.

1. dCMP deaminase irreversible (DCMPDAi)
   dCMP + H2O + H+ -> dUMP + Ammonium  (cytosol)
   Genes: KA5_RS0107920 or WP_032506795.1

2. 5-Nucleotidase (dUMP) (NTD1), EC 3.1.3.5, 3.1.3.89
   dUMP + H2O -> Deoxyuridine + phosphate  (cytosol)
   Genes: WP_032506813.1 or KA5_RS0105315

3. dCTP aminohydrolase (dUMP-forming) (DCTPAH)
   dCTP + 2 H2O -> dUMP + Ammonium + Diphosphate  (cytosol)
   Genes: WP_002264513.1 or KA5_RS0104930

4. DUTP Diphosphatase (DUTPDP), EC 3.6.1.-, 3.6.1.23, 3.6.1.9
   dUTP + H2O -> dUMP + H+ + Diphosphate  (cytosol)
   Genes: (KA5_RS0101325 or WP_002270350.1) or (WP_002262750.1 or KA5_RS0100960)

5. 5-Nucleotidase (UMP) (NTD2), EC 3.1.3.5
   H2O + UMP -> phosphate + Uridine  (cytosol)
   Genes: KA5_RS0105315 or WP_032506813.1

6. Pyrimidine-Nucleoside Phosphorylase (Uracil) (PYNP2r), EC 2.4.2.2, 2.4.2.3
   phosphate + Uridine <-> alpha-D-Ribose 1-phosphate + uracil  (cytosol)
   Genes: (KA5_RS0104940 or WP_019316933.1) or KA5_RS0109095

7. pyrimidine nucleoside phosphorylase cytosine (PYNP1r), EC 2.4.2.2
   cytosine + alpha-D-Ribose 1-phosphate <-> Cytidine + phosphate  (cytosol)
   Genes: WP_019316933.1 or KA5_RS0104940

8. Cytidine Deaminase (CYTD), EC 3.5.4.5
   Cytidine + H2O + H+ -> Ammonium + Uridine  (cytosol)
   Genes: (KA5_RS0104930 or WP_002264513.1) or KA5_RS0102475

9. 5-Nucleotidase (dCMP) (NTD3), EC 3.1.3.5, 3.1.3.89
   dCMP + H2O -> Deoxycytidine + phosphate  (cytosol)
   Genes: WP_032506813.1 or KA5_RS0105315

10. Deoxycytidine Deaminase (DCYTD), EC 3.5.4.5
   Deoxycytidine + H2O + H+ -> Deoxyuridine + Ammonium  (cytosol)
   Genes: (KA5_RS0104930 or WP_002264513.1) or KA5_RS0102475

11. 5-Nucleotidase (CMP) (NTD4), EC 3.1.3.5, 3.1.3.91
   CMP + H2O -> Cytidine + phosphate  (cytosol)
   Genes: WP_032506813.1 or KA5_RS0105315

12. 5-Nucleotidase (dTMP) (NTD5), EC 3.1.3.35, 3.1.3.5, 3.1.3.89
   dTMP + H2O -> phosphate + Thymidine  (cytosol)
   Genes: KA5_RS0105315 or WP_032506813.1

13. 5, 6-Dihydrouracil:NAD+ Oxidoreductase (r0236), EC 1.3.1.1
   5,6-dihydrouracil + NAD+ -> H+ + NADH + uracil  (cytosol)
   Genes: WP_019316847.1 or KA5_RS0103380

14. 5, 6-Dihydrothymine:NAD+ Oxidoreductase (r0330), EC 1.3.1.1
   H+ + NADH + Thymine -> 5,6-dihydrothymine + NAD+  (cytosol)
   Genes: WP_019316847.1 or KA5_RS0103380